filtered-Reactions.tbl (DriesClose/Validation-PaRMMoSaHN): ARGSYN-SUCC-PWY
Organism: an organism or community that the file does not name
5 reactions and 5 genes.

1. hydrogen-carbonate:L-glutamine amido-ligase (ADP-forming, carbamate-phosphorylating), EC 6.3.5.5, 2.7.2.9
   H2O + 2 ATP + L-Glutamine + H2CO3 => Phosphate + 2 H+ + 2 ADP + L-Glutamate + Carbamoylphosphate  (cytosol)
   Genes: MAHDIM_07725 and MAHDIM_09030
   KEGG R00575; MetaNetX MNXR96485

2. N2-succinyl-L-ornithine:2-oxoglutarate 5-aminotransferase, EC 2.6.1.81
   2-Oxoglutarate + N2-Succinyl-L-ornithine <=> L-Glutamate + N-Succinyl-L-glutamate 5-semialdehyde  (cytosol)
   Genes: MAHDIM_04745
   KEGG R04217; MetaNetX MNXR104477

3. L-Citrulline:L-aspartate ligase (AMP-forming), EC 6.3.4.5
   ATP + Citrulline + L-Aspartate => PPi + 2 H+ + AMP + L-Argininosuccinate  (cytosol)
   Genes: MAHDIM_00955
   MetaNetX MNXR95949

4. 2-(Nomega-L-arginino)succinate arginine-lyase (fumarate-forming), EC 4.3.2.1
   L-Argininosuccinate <=> L-Arginine + Fumarate  (cytosol)
   Genes: MAHDIM_00960
   MetaNetX MNXR95948

5. rxn07456, EC 6.3.5.5, 2.7.2.9
   2 ATP + NH3 + H2CO3 => Phosphate + 2 H+ + 2 ADP + Carbamoylphosphate  (cytosol)
   Genes: MAHDIM_07725 and MAHDIM_09030
   KEGG R07641; MetaNetX MNXR96486

Genes: MAHDIM_07725, MAHDIM_09030, MAHDIM_00960, MAHDIM_00955, MAHDIM_04745